A KEGG organism pathway
Organism: Staphylococcus aureus subsp. aureus JH1 (MRSA/VSSA) (Prokaryotes > Bacteria > Bacilli > Staphylococcus)
Projected from a reference pathway through KEGG orthologs, so not all of it need apply to this organism.

Reactions:
- 4-Aminobutanoate <=> Succinate semialdehyde. 4-Aminobutanoate + 2-Oxoglutarate <=> Succinate semialdehyde + L-Glutamate (R01648, EC 2.6.1.19). Catalysed by 4-aminobutyrate aminotransferase: SaurJH1_2680.
- L-Glutamate <=> Ammonia + 2-Oxoglutarate. L-Glutamate + NAD+ + H2O <=> 2-Oxoglutarate + Ammonia + NADH + H+ (R00243, EC 1.4.1.2). Catalysed by glutamate dehydrogenase: SaurJH1_0977.
- L-Glutamate <=> Ammonia + 2-Oxoglutarate. L-Glutamate + NADP+ + H2O <=> 2-Oxoglutarate + Ammonia + NADPH + H+ (R00248, EC 1.4.1.13). Catalysed by glutamate synthase (NADPH) large chain: SaurJH1_0506; glutamate synthase (NADPH) small chain: SaurJH1_0507.
- L-Glutamine + 2-Oxoglutarate => L-Glutamate. 2 L-Glutamate + NADP+ <=> L-Glutamine + 2-Oxoglutarate + NADPH + H+ (R00114, EC 1.4.1.13). Catalysed by glutamate synthase (NADPH) large chain: SaurJH1_0506; glutamate synthase (NADPH) small chain: SaurJH1_0507.
- L-Glutamate => L-Glutamine. ATP + L-Glutamate + Ammonia <=> ADP + Orthophosphate + L-Glutamine (R00253, EC 6.3.1.2). Catalysed by glutamine synthetase: SaurJH1_1394.
- L-Glutamine => Ammonia + L-Glutamate. L-Glutamine + H2O <=> L-Glutamate + Ammonia (R00256, EC 3.5.1.2, 6.3.5.5). Catalysed by carbamoyl-phosphate synthase large subunit: SaurJH1_1287; carbamoyl-phosphate synthase small subunit: SaurJH1_1286; phosphoribosylformylglycinamidine synthase subunit PurQ / glutaminase: SaurJH1_1150.
- L-Glutamine => Carbamoyl phosphate. 2 ATP + L-Glutamine + HCO3- + H2O <=> 2 ADP + Orthophosphate + L-Glutamate + Carbamoyl phosphate (R00575, EC 6.3.5.5). Catalysed by carbamoyl-phosphate synthase large subunit: SaurJH1_1287; carbamoyl-phosphate synthase small subunit: SaurJH1_1286.
- 2-Oxoglutaramate => 2-Oxoglutarate. 2-Oxoglutaramate + H2O <=> 2-Oxoglutarate + Ammonia (R00269, EC 3.5.1.3). Catalysed by omega-amidase: SaurJH1_2108.
- L-Glutamine => D-Glucosamine 6-phosphate. L-Glutamine + D-Fructose 6-phosphate <=> L-Glutamate + D-Glucosamine 6-phosphate (R00768, EC 2.6.1.16). Catalysed by glutamine---fructose-6-phosphate transaminase (isomerizing): SaurJH1_2225.
- L-Glutamine => 5-Phosphoribosylamine. 5-Phosphoribosylamine + Diphosphate + L-Glutamate <=> L-Glutamine + 5-Phospho-alpha-D-ribose 1-diphosphate + H2O (R01072, EC 2.4.2.14). Catalysed by amidophosphoribosyltransferase: SaurJH1_1152.
- (S)-1-Pyrroline-5-carboxylate <=> L-Glutamate. (S)-1-Pyrroline-5-carboxylate + NAD+ + 2 H2O <=> L-Glutamate + NADH + H+ (R00707, EC 1.2.1.88). Catalysed by 1-pyrroline-5-carboxylate dehydrogenase: SaurJH1_2630.
- (S)-1-Pyrroline-5-carboxylate <=> L-Glutamate. (S)-1-Pyrroline-5-carboxylate + NADP+ + 2 H2O <=> L-Glutamate + NADPH + H+ (R00708, EC 1.2.1.88). Catalysed by 1-pyrroline-5-carboxylate dehydrogenase: SaurJH1_2630.
- Pyruvate => L-Alanine. L-Alanine + NAD+ + H2O <=> Pyruvate + Ammonia + NADH + H+ (R00396, EC 1.4.1.1). Catalysed by alanine dehydrogenase: SaurJH1_1528, SaurJH1_1800.
- 2-Oxosuccinamate => Oxaloacetate. 2-Oxosuccinamate + H2O <=> Oxaloacetate + Ammonia (R00348, EC 3.5.1.3). Catalysed by omega-amidase: SaurJH1_2108.
- L-Asparagine => L-Aspartate. L-Asparagine + H2O <=> L-Aspartate + Ammonia (R00485, EC 3.5.1.1). Catalysed by L-asparaginase: SaurJH1_1566.
- L-Aspartate => N6-(1,2-Dicarboxyethyl)-AMP. GTP + IMP + L-Aspartate <=> GDP + Orthophosphate + N6-(1,2-Dicarboxyethyl)-AMP (R01135, EC 6.3.4.4). Catalysed by adenylosuccinate synthase: SaurJH1_0017.
- N6-(1,2-Dicarboxyethyl)-AMP => Fumarate. N6-(1,2-Dicarboxyethyl)-AMP <=> Fumarate + AMP (R01083, EC 4.3.2.2). Catalysed by adenylosuccinate lyase: SaurJH1_1997.
- L-Aspartate => N-Carbamoyl-L-aspartate. Carbamoyl phosphate + L-Aspartate <=> Orthophosphate + N-Carbamoyl-L-aspartate (R01397, EC 2.1.3.2). Catalysed by aspartate carbamoyltransferase catalytic subunit: SaurJH1_1284.
- L-Aspartate => N-(L-Arginino)succinate. ATP + L-Citrulline + L-Aspartate <=> AMP + Diphosphate + N-(L-Arginino)succinate (R01954, EC 6.3.4.5). Catalysed by argininosuccinate synthase: SaurJH1_0980.
- N-(L-Arginino)succinate => Fumarate. N-(L-Arginino)succinate <=> Fumarate + L-Arginine (R01086, EC 4.3.2.1). Catalysed by argininosuccinate lyase: SaurJH1_0979.

The pathway described above: Alanine, aspartate and glutamate metabolism - Staphylococcus aureus subsp. aureus JH1 (MRSA/VSSA)
KEGG pathway sah00250
Class: Metabolism > Amino acid metabolism
